MetaCyc:pyrimidine salvage pathway in an organism or community that the file does not name
Subsystem of Model Exported from COBRA Toolbox (emilpaulitz/PCM), a genome-scale metabolic model of an organism or community that the file does not name. It holds 4 reactions and 3 genes.

reaction | equation | compartment | EC | gene rule | PMID
GTP:uridine 5'-phosphotransferase | Uridine + Guanosine triphosphate + 4.70573 prot_Q9LK34 -> H+, proton + Uridine 5-phosphate + Guanosine diphosphate | chloroplast | 2.7.1.48 | At3g27190 | -
UMP:diphosphate phospho-alpha-D-ribosyltransferase | Diphosphate, Pyrophosphate + Uridine 5-phosphate + 1.46607 prot_Q9M336 -> 5-Phosphoribosyl 1-pyrophosphate + Uracil | chloroplast | 2.4.2.9 | At3g53900 | -
UMP:diphosphate phospho-alpha-D-ribosyltransferase (reversible) | 5-Phosphoribosyl 1-pyrophosphate + Uracil + 1.46607 prot_Q9M336 -> Diphosphate, Pyrophosphate + Uridine 5-phosphate | chloroplast | 2.4.2.9 | At3g53900 | -
GTP:uridine 5'-phosphotransferase | Uridine + Guanosine triphosphate + 4.72483 prot_Q9FKS0 -> H+, proton + Uridine 5-phosphate + Guanosine diphosphate | chloroplast | 2.7.1.48 | At5g40870 | -